Oxidative Phosphorylation in Slackia heliotrinireducens DSM 20476
Subsystem of KBase model GCF_000023885.1, a genome-scale metabolic model of Slackia heliotrinireducens DSM 20476. It holds 15 reactions and 47 genes.
The model file names no subsystems; reactions are grouped by the subsystem or pathway that their identifiers have in BiGG, VMH, KEGG or MetaCyc, so a group may be only a fragment of its pathway.

1. hydrogenase (ubiquinone-8: 2 protons), EC 1.18.99.1
   2 H+ [cytosol] + H2 [cytosol] + Ubiquinone-8 [cytosol] -> 2 H+ [extracellular space] + Ubiquinol-8 [cytosol]
   Genes: SHEL_RS06330 or SHEL_RS00090

2. succinate dehyrdogenase
   FADH2 + Ubiquinone-8 -> FAD + H+ + Ubiquinol-8  (cytosol)
   Genes: SHEL_RS13260 and SHEL_RS13265 and SHEL_RS01900 and SHEL_RS01895

3. NAD(P) transhydrogenase, EC 1.6.1.1
   NADH [cytosol] + NADP [cytosol] + 2 H+ [extracellular space] <-> NAD [cytosol] + NADPH [cytosol] + 2 H+ [cytosol]
   Genes: SHEL_RS11890 and SHEL_RS11895

4. formate dehydrogenase (quinone-8: 2 protons), EC 1.2.2.1
   Formate [cytosol] + 3 H+ [cytosol] + Ubiquinone-8 [cytosol] -> CO2 [cytosol] + 2 H+ [extracellular space] + Ubiquinol-8 [cytosol]
   Genes: SHEL_RS01180 and SHEL_RS10715 and SHEL_RS10710 and SHEL_RS10720

5. Nitrate reductase (Ubiquinol-8), EC 1.7.99.4
   2 H+ [cytosol] + Nitrate [cytosol] + Ubiquinol-8 [cytosol] -> H2O [cytosol] + 2 H+ [extracellular space] + Nitrite [cytosol] + Ubiquinone-8 [cytosol]
   Genes: SHEL_RS03705 or (SHEL_RS03700 and SHEL_RS03020 and SHEL_RS13500 and SHEL_RS03720)

6. Nitrate reductase (Menaquinol-8)
   2 H+ [cytosol] + Nitrate [cytosol] + Menaquinol 8 [cytosol] <-> H2O [cytosol] + 2 H+ [extracellular space] + Nitrite [cytosol] + Menaquinone 8 [cytosol]
   Genes: SHEL_RS03705

7. Trimethylamine N-oxide reductase (menaquinol 8)
   H+ + (CH3)3NO + Menaquinol 8 <-> H2O + (CH3)3N + Menaquinone 8  (cytosol)
   Genes: SHEL_RS03350 and SHEL_RS12070 and SHEL_RS03575 and SHEL_RS08250 and SHEL_RS12065 and SHEL_RS00320 and SHEL_RS03340 and SHEL_RS03330 and SHEL_RS02115 and SHEL_RS14595 and SHEL_RS13420 and SHEL_RS00325 and SHEL_RS03335 and SHEL_RS05530 and SHEL_RS08220 and SHEL_RS09070 and SHEL_RS13425 and SHEL_RS12060 and SHEL_RS13580 and SHEL_RS02470 and SHEL_RS13575 and SHEL_RS03570 and SHEL_RS00315 and SHEL_RS03000 and SHEL_RS13455 and SHEL_RS02110 and SHEL_RS11165

8. Trimethylamine N-oxide reductase (demethylmenaquinol 8)
   H+ + (CH3)3NO + 2-Demethylmenaquinol 8 <-> H2O + (CH3)3N + 2-Demethylmenaquinone 8  (cytosol)
   Genes: SHEL_RS03350 and SHEL_RS12070 and SHEL_RS03575 and SHEL_RS08250 and SHEL_RS12065 and SHEL_RS00320 and SHEL_RS03340 and SHEL_RS03330 and SHEL_RS02115 and SHEL_RS14595 and SHEL_RS13420 and SHEL_RS00325 and SHEL_RS03335 and SHEL_RS05530 and SHEL_RS08220 and SHEL_RS09070 and SHEL_RS13425 and SHEL_RS12060 and SHEL_RS13580 and SHEL_RS02470 and SHEL_RS13575 and SHEL_RS03570 and SHEL_RS00315 and SHEL_RS03000 and SHEL_RS13455 and SHEL_RS02110 and SHEL_RS11165

9. quinone reductase, EC 1.6.5.2, 1.6.5.3
   NADH + H+ + 2-Demethylmenaquinone 8 -> NAD + 2-Demethylmenaquinol 8  (cytosol)
   Genes: SHEL_RS08095

10. Dimethyl sulfoxide reductase (Demethylmenaquinol 8)
   DMSO + 2-Demethylmenaquinol 8 <-> H2O + Methyl sulfide + 2-Demethylmenaquinone 8  (cytosol)
   Genes: SHEL_RS03350 and SHEL_RS12070 and SHEL_RS03575 and SHEL_RS08250 and SHEL_RS12065 and SHEL_RS00320 and SHEL_RS03340 and SHEL_RS03330 and SHEL_RS02115 and SHEL_RS14595 and SHEL_RS13420 and SHEL_RS00325 and SHEL_RS03335 and SHEL_RS05530 and SHEL_RS08220 and SHEL_RS09070 and SHEL_RS13425 and SHEL_RS12060 and SHEL_RS13580 and SHEL_RS02470 and SHEL_RS13575 and SHEL_RS00315 and SHEL_RS03570 and SHEL_RS03000 and SHEL_RS13455 and SHEL_RS02110 and SHEL_RS11165

11. Dimethyl sulfoxide reductase (Menaquinol 8)
   DMSO + Menaquinol 8 <-> H2O + Methyl sulfide + Menaquinone 8  (cytosol)
   Genes: SHEL_RS03350 and SHEL_RS12070 and SHEL_RS03575 and SHEL_RS08250 and SHEL_RS12065 and SHEL_RS00320 and SHEL_RS03340 and SHEL_RS03330 and SHEL_RS02115 and SHEL_RS14595 and SHEL_RS13420 and SHEL_RS00325 and SHEL_RS03335 and SHEL_RS05530 and SHEL_RS08220 and SHEL_RS09070 and SHEL_RS13425 and SHEL_RS12060 and SHEL_RS13580 and SHEL_RS02470 and SHEL_RS13575 and SHEL_RS03570 and SHEL_RS00315 and SHEL_RS03000 and SHEL_RS13455 and SHEL_RS02110 and SHEL_RS11165

12. NADH dehydrogenase (menaquinone-8 & 0 protons), EC 1.6.5.3
   NADH + H+ + Menaquinone 8 -> NAD + Menaquinol 8  (cytosol)
   Genes: SHEL_RS08095

13. cytochrome oxidase bd (menaquinol-8: 2 protons)
   0.5 O2 [cytosol] + 2 H+ [cytosol] + Menaquinol 8 [cytosol] -> H2O [cytosol] + 2 H+ [extracellular space] + Menaquinone 8 [cytosol]
   Genes: SHEL_RS00090 or SHEL_RS00095 or SHEL_RS13255

14. Hydrogenase (menaquinone8: 2 protons), EC 1.18.99.1
   2 H+ [cytosol] + H2 [cytosol] + Menaquinone 8 [cytosol] -> 2 H+ [extracellular space] + Menaquinol 8 [cytosol]
   Genes: SHEL_RS06330

15. Hydrogenase (Demethylmenaquinone-8: 2 protons), EC 1.18.99.1
   2 H+ [cytosol] + H2 [cytosol] + 2-Demethylmenaquinone 8 [cytosol] -> 2 H+ [extracellular space] + 2-Demethylmenaquinol 8 [cytosol]
   Genes: SHEL_RS06330

Genes: SHEL_RS06330, SHEL_RS00090, SHEL_RS13260, SHEL_RS13265, SHEL_RS01900, SHEL_RS01895, SHEL_RS03350, SHEL_RS12070, SHEL_RS03575, SHEL_RS08250, SHEL_RS12065, SHEL_RS00320, SHEL_RS03340, SHEL_RS03330, SHEL_RS02115, SHEL_RS14595, SHEL_RS13420, SHEL_RS00325, SHEL_RS03335, SHEL_RS05530, SHEL_RS08220, SHEL_RS09070, SHEL_RS13425, SHEL_RS12060, SHEL_RS13580, SHEL_RS02470, SHEL_RS13575, SHEL_RS03570, SHEL_RS00315, SHEL_RS03000, SHEL_RS13455, SHEL_RS02110, SHEL_RS11165, SHEL_RS08095, SHEL_RS11890, SHEL_RS11895, SHEL_RS01180, SHEL_RS10715, SHEL_RS10710, SHEL_RS10720, SHEL_RS03705, SHEL_RS03700, SHEL_RS03020, SHEL_RS13500, SHEL_RS03720, SHEL_RS00095, SHEL_RS13255